Path2Models BMID000000140295: Caprolactam degradation
Organism: Eubacterium rectale (strain ATCC 33656 / VPI 0990)
1 reaction and 1 gene.
The model assigns no subsystems; reactions are grouped by the KEGG pathway of their KEGG reaction, so a group may be only a fragment of its pathway. Arrows are two-way because the pipeline did not curate directions.

- H(+) + NADH(2-) + 3-oxoadipyl-CoA(5-) <=> 3-hydroxyadipyl-CoA + NAD(+) in the intracellular. (S)-3-hydroxyacyl-CoA:NAD+ oxidoreductase (EC 1.1.1.157, 1.1.1.35), encoded by EUBREC_0734. KEGG R06941.